AGORA2 Klebsiella pneumoniae KCTC 2242: Pyruvate metabolism
Organism: Klebsiella pneumoniae KCTC 2242
37 reactions and 87 genes.
Reactions are grouped by the subsystem they have in other AGORA2 strains.

reaction | equation | compartment | EC | gene rule | PMID
3SCITMCOAHL: L-Citramalyl-CoA hydro-lyase | (3S)-citramalyl-CoA(5-) <-> H2O + itaconyl-CoA(5-) | cytoplasm | - | KPN2242_RS24580 | -
AACGLYDH: aldehyde dehydrogenase (aminoacetaldehyde, nad[c]) | Aminoacetaldehyde + H2O + NAD+ <-> Glycine + 2 H+ + NADH | cytoplasm | 1.2.1.3 | KPN2242_RS18745 or WP_004224125.1 or WP_004900298.1 or KPN2242_RS05815 or WP_004899754.1 or WP_004223455.1 or WP_004900022.1 or WP_004224547.1 or WP_004140136.1 or WP_002901243.1 | -
ACTD: acetoin dehydrogenase | (R)-Acetoin + NAD+ -> Diacetyl + H+ + NADH | cytoplasm | 1.1.1.5 | KPN2242_RS13815 | -
ACTNR: (R)-Acetoin racemase | (R)-Acetoin <-> (S)-Acetoin | cytoplasm | - | KPN2242_RS22785 or WP_002920259.1 or KPN2242_RS12130 | -
AKGS: 2-Oxogluterate synthase | CO2 + NADH + Succinyl-CoA -> 2-Oxoglutarate + CoA + NAD+ | cytoplasm | 1.2.4.2, 1.8.1.4, 2.3.1.61 | KPN2242_RS06865 or KPN2242_RS06870 or WP_014599259.1 | -
ALCD19: alcohol dehydrogenase (glycerol) | D-Glyceraldehyde + H+ + NADH <-> Glycerol + NAD+ | cytoplasm | 1.1.1.1 | WP_009307654.1 or WP_004224721.1 or KPN2242_RS14610 or WP_004190773.1 or KPN2242_RS24200 or KPN2242_RS01605 or KPN2242_RS11535 or WP_004151585.1 or KPN2242_RS12720 or KPN2242_RS26135 or WP_004900746.1 or WP_004901183.1 or WP_004178400.1 or KPN2242_RS23340 or KPN2242_RS13555 | -
ALCDPPAL: alcohol dehydrogenase Propanal | H+ + NADH + Propanal <-> NAD+ + 1-Propanol | cytoplasm | - | KPN2242_RS21460 | -
DHAPT: Dihydroxyacetone phosphotransferase | glycerone + Phosphoenolpyruvate -> Dihydroxyacetone phosphate + Pyruvate | cytoplasm | 2.7.1.121 | KPN2242_RS21500 or KPN2242_RS21500 or KPN2242_RS21500 or KPN2242_RS21495 or KPN2242_RS21500 or KPN2242_RS21490 | -
MGSA: Methylglyoxal Synthase | Dihydroxyacetone phosphate -> methylglyoxal + phosphate | cytoplasm | 4.2.3.3 | WP_004224034.1 or KPN2242_RS08435 | -
LGTHL: Lactoylglutathione Lyase | Reduced glutathione + methylglyoxal -> (R)-S-lactoylglutathionate(1-) | cytoplasm | 4.4.1.5 | WP_002907764.1 or KPN2242_RS13405 | -
GLYOX: Hydroxyacylglutathione Hydrolase | H2O + (R)-S-lactoylglutathionate(1-) -> Reduced glutathione + H+ + D-lactate | cytoplasm | 3.1.2.6 | KPN2242_RS03790 or WP_004222773.1 | -
D_LACD: D-Lactate dehydrogenase irreversible | 2 Ferricytochrome c + D-lactate -> 2 Ferrocytochrome C + 2 H+ + Pyruvate | cytoplasm | 1.1.2.4, 1.1.2.5 | KPN2242_RS16605 or KPN2242_RS10525 or WP_002912827.1 | -
ACHBS: 2-aceto-2-hydroxybutanoate synthase | 2-Oxobutanoate + H+ + Pyruvate -> (S)-2-Aceto-2-hydroxybutanoate + CO2 | cytoplasm | 2.2.1.6 | WP_004173858.1 or WP_004900126.1 or WP_004175750.1 | -
ACTLDCCL: acetylenedicarboxylate carboxy-lyase (pyruvate-forming) | Acetylenedicarboxylate + H2O + H+ <-> CO2 + Pyruvate | cytoplasm | - | WP_004900314.1 | -
HOHPL: 4-hydroxy-2-oxohexanoate pyruvate-lyase (propanal-forming) | Propanal + Pyruvate <-> 4-Hydroxy-2-oxohexanoate | cytoplasm | - | WP_004898794.1 or KPN2242_RS14105 | -
LDH_D: D-Lactate Dehydrogenase | D-lactate + NAD+ <-> H+ + NADH + Pyruvate | cytoplasm | 1.1.1.28 | WP_002912827.1 or KPN2242_RS10525 or KPN2242_RS16605 or KPN2242_RS10525 or WP_002912827.1 or KPN2242_RS16605 | -
PFL: pyruvate formate lyase | CoA + Pyruvate -> Acetyl-CoA + Formate | cytoplasm | 2.3.1.54 | KPN2242_RS08145 or KPN2242_RS07520 or KPN2242_RS15020 or KPN2242_RS18370 or KPN2242_RS07525 or KPN2242_RS08140 | -
ACALD: acetaldehyde dehydrogenase (acetylating) | Acetaldehyde + CoA + NAD+ <-> Acetyl-CoA + H+ + NADH | cytoplasm | 1.2.1.10 | KPN2242_RS17800 or WP_004898796.1 or KPN2242_RS14610 | -
ACCOACL: Acetyl-CoA:carbon-dioxide ligase (ADP-forming) | Acetyl-CoA + Carboxybiotin-carboxyl-carrier protein -> Holocarboxylase (biotin covalent bound to Lys residue of apoC) + Malonyl-CoA | cytoplasm | 6.4.1.2 | KPN2242_RS03645 and KPN2242_RS17355 | -
POR4: Pyruvate-flavodoxin oxidoreductase (EC 1.2.7.-) | Acetyl-CoA + CO2 + Reduced ferredoxin <-> CoA + Oxidized ferredoxin + H+ + Pyruvate | cytoplasm | 1.2.7.1 | KPN2242_RS10510 | -
POX: pyruvate oxidase | H2O + Pyruvate + Ubiquinone-8 -> Acetate + CO2 + Ubiquinol-8 | cytoplasm | 1.2.2.2 | KPN2242_RS08000 | -
ACKr: acetate kinase | Acetate + ATP <-> Acetyl phosphate + ADP | cytoplasm | 2.7.2.1 | KPN2242_RS15025 or WP_004900310.1 or WP_002913195.1 or KPN2242_RS17250 or KPN2242_RS15025 | -
ACYP_2: acylphosphatase (2) | Acetyl phosphate + H2O -> Acetate + H+ + phosphate | cytoplasm | 3.6.1.7 | KPN2242_RS08495 | -
PTAr: phosphotransacetylase | Acetyl-CoA + phosphate <-> Acetyl phosphate + CoA | cytoplasm | 2.3.1.8 | WP_004890481.1 or KPN2242_RS17255 or WP_002913196.1 | -
PYRDC: pyruvate decarboxylase | H+ + Pyruvate -> Acetaldehyde + CO2 | cytoplasm | 4.1.1.1 | KPN2242_RS17535 or KPN2242_RS17535 | -
PYROX: pyruvate oxidase | H+ + O2 + phosphate + Pyruvate -> Acetyl phosphate + CO2 + Hydrogen peroxide | cytoplasm | 1.2.3.3 | WP_004176700.1 | -
FHL: Formate-hydrogen lyase | Formate + H+ -> CO2 + Hydrogen | cytoplasm | 1.2.1.2, 1.12.1.2 | - | -
LDH_D2: D-lactate dehydrogenase | D-lactate + Ubiquinone-8 -> Pyruvate + Ubiquinol-8 | cytoplasm | 1.1.2.4 | KPN2242_RS16605 or KPN2242_RS10525 or WP_002912827.1 | -
HEDCHL: 2-Hydroxyethylenedicarboxylate hydro-lyase | enol-Oxaloacetate <-> Acetylenedicarboxylate + H2O | cytoplasm | - | WP_004900314.1 | -
LCADi: Lactaldehyde Dehydrogenase | H2O + (S)-lactaldehyde + NAD+ -> 2 H+ + L-lactate + NADH | cytoplasm | 1.2.1.22 | KPN2242_RS25130 or KPN2242_RS10800 | -
LACL: S lactate acetaldehyde lyase formate forming | L-lactate -> Acetaldehyde + Formate | cytoplasm | - | KPN2242_RS02475 | -
L_LACD: L-Lactate dehydrogenase, irreversible | 2 Ferricytochrome c + L-lactate -> 2 Ferrocytochrome C + 2 H+ + Pyruvate | cytoplasm | - | WP_004224725.1 or KPN2242_RS23795 or KPN2242_RS14260 or KPN2242_RS11555 | -
L_LACD2: L-Lactate dehydrogenase (ubiquinone) | L-lactate + Ubiquinone-8 -> Pyruvate + Ubiquinol-8 | cytoplasm | 1.1.2.3 | KPN2242_RS14260 or KPN2242_RS11555 or KPN2242_RS23795 or WP_004224725.1 | -
L_LACD3: L-Lactate dehydrogenase (menaquinone) | L-lactate + Menaquinone 8 -> Menaquinol 8 + Pyruvate | cytoplasm | 1.1.2.3 | KPN2242_RS14260 or KPN2242_RS11555 or KPN2242_RS23795 or WP_004224725.1 | -
LCAR2: Lactaldehyde reductase (glycolaldehyde) | glycolaldehyde + H+ + NADH <-> 1,2-Ethanediol + NAD+ | cytoplasm | - | KPN2242_RS19640 or WP_004149581.1 or WP_002882871.1 | -
ME2: Malic Enzyme (NADP) | L-malate + NADP+ -> CO2 + NADPH + Pyruvate | cytoplasm | 1.1.1.40 | KPN2242_RS17840 | -
PPC: phosphoenolpyruvate carboxylase | CO2 + H2O + Phosphoenolpyruvate -> H+ + Oxaloacetate + phosphate | cytoplasm | 4.1.1.31 | WP_004181636.1 or KPN2242_RS25330 | -